One subsystem of P3_C4 (Mvgnu/glyclact), a genome-scale metabolic model of an organism or community that the file does not name: 31 reactions and 20 genes.
The model file names no subsystems; reactions are grouped by the subsystem or pathway that their identifiers have in BiGG, VMH, KEGG or MetaCyc, so a group may be only a fragment of its pathway.

- L-alanine-L-glutamate + H2O -> L-Alanine + L-Glutamate in the cytosol. L-alanyl-gamma-L-glutamate peptidase (EC 3.4.13.18), encoded by ACBEEBDG_05842. Rhea 29335, 29336; MetaNetX MNXR101011.
- H2O + Two disacharide linked murein units, tripeptide crosslinked tetrapeptide (A2pm->D-ala) (middle of chain) -> Two linked disacharide tetrapeptide and tripeptide murein units (uncrosslinked, middle of chain) in the periplasm. Murein D,D-endopeptidase (murein3px4p) (periplasm), encoded by ACBEEBDG_00823 or ACBEEBDG_04348 or ACBEEBDG_06903. MetaNetX MNXR101435.
- Two linked disacharide tetrapeptide and tripeptide murein units (uncrosslinked, middle of chain) -> N-Acetyl-D-glucosamine(anhydrous)N-Acetylmuramyl-tripeptide + N-Acetyl-D-glucosamine(anhydrous)N-Acetylmuramyl-tetrapeptide in the periplasm. Murein lytic transglycosylase (murein4p3p) (periplasm), encoded by ACBEEBDG_00585 or ACBEEBDG_03666. MetaNetX MNXR143246.
- N-Acetyl-D-glucosamine(anhydrous)N-Acetylmuramyl-tripeptide + H2O -> L-alanine-D-glutamate-meso-2,6-diaminoheptanedioate + N-Acetyl-D-glucosamine(anhydrous)N-Acetylmuramic acid in the periplasm. N-Acetyl-D-glucosamine(anhydrous)N-Acetylmuramyl-tripeptide amidase (periplasm), encoded by ACBEEBDG_02905. MetaNetX MNXR95543.
- L-alanine-D-glutamate-meso-2,6-diaminoheptanedioate [periplasm] + ATP [cytosol] + H2O [cytosol] -> L-alanine-D-glutamate-meso-2,6-diaminoheptanedioate [cytosol] + ADP [cytosol] + H+ [cytosol] + Phosphate [cytosol]. Tripeptide (LalaDgluMdap) transport via ABC system (periplasm), encoded by ACBEEBDG_00175 or ACBEEBDG_04948. MetaNetX MNXR94970.
- L-alanine-D-glutamate-meso-2,6-diaminoheptanedioate + ATP + UDP-N-acetylmuramate -> ADP + H+ + Phosphate + UDP-N-acetylmuramoyl-L-alanyl-D-gamma-glutamyl-meso-2,6-diaminopimelate in the cytosol. UDP-N-acetylmuramate:L-alanyl-gamma-D-glutamyl-meso-diaminopimelate ligase, no gene assigned. MetaNetX MNXR143440.
- N-Acetyl-D-glucosamine(anhydrous)N-Acetylmuramyl-tetrapeptide + H2O -> L-alanine-D-glutamate-meso-2,6-diaminoheptanedioate-D-alanine + N-Acetyl-D-glucosamine(anhydrous)N-Acetylmuramic acid in the periplasm. N-Acetyl-D-glucosamine(anhydrous)N-Acetylmuramyl-tetrapeptide amidase (periplasm), encoded by ACBEEBDG_02905. MetaNetX MNXR95546.
- L-alanine-D-glutamate-meso-2,6-diaminoheptanedioate-D-alanine + H2O -> L-alanine-D-glutamate-meso-2,6-diaminoheptanedioate + D-Alanine in the periplasm. Tetrapeptide L,D-carboxypeptidase (periplasm), encoded by ACBEEBDG_06903. MetaNetX MNXR95049.
- L-alanine-D-glutamate-meso-2,6-diaminoheptanedioate-D-alanine [periplasm] + ATP [cytosol] + H2O [cytosol] -> L-alanine-D-glutamate-meso-2,6-diaminoheptanedioate-D-alanine [cytosol] + ADP [cytosol] + H+ [cytosol] + Phosphate [cytosol]. Tetrapeptide (LalaDgluMdapDala) transport via ABC system (periplasm), encoded by ACBEEBDG_00175 or ACBEEBDG_04948. MetaNetX MNXR95050.
- L-alanine-D-glutamate-meso-2,6-diaminoheptanedioate-D-alanine + H2O -> L-alanine-D-glutamate-meso-2,6-diaminoheptanedioate + D-Alanine in the cytosol. Tetrapeptide L,D-carboxypeptidase, encoded by ACBEEBDG_00371 or ACBEEBDG_05161. MetaNetX MNXR95049.
- N-Acetyl-D-glucosamine(anhydrous)N-Acetylmuramyl-tetrapeptide + H2O -> D-Alanine + N-Acetyl-D-glucosamine(anhydrous)N-Acetylmuramyl-tripeptide in the periplasm. N-Acetyl-D-glucosamine(anhydrous)N-Acetylmuramyl-tetrapeptide L,D-carboxypeptidase (periplasmic), encoded by ACBEEBDG_06903. MetaNetX MNXR95547.
- N-Acetyl-D-glucosamine(anhydrous)N-Acetylmuramyl-tetrapeptide [periplasm] + H+ [periplasm] -> N-Acetyl-D-glucosamine(anhydrous)N-Acetylmuramyl-tetrapeptide [cytosol] + H+ [cytosol]. GlcNAc-anhMurNAc tetrapeptide transport in via proton symport (periplasm), no gene assigned. MetaNetX MNXR95549.
- N-Acetyl-D-glucosamine(anhydrous)N-Acetylmuramyl-tetrapeptide + H2O -> L-alanine-D-glutamate-meso-2,6-diaminoheptanedioate-D-alanine + N-Acetyl-D-glucosamine(anhydrous)N-Acetylmuramic acid in the cytosol. N-Acetyl-D-glucosamine(anhydrous)N-Acetylmuramyl-tetrapeptide amidase, encoded by ACBEEBDG_02905 or ACBEEBDG_06379. MetaNetX MNXR95546.
- N-Acetyl-D-glucosamine(anhydrous)N-Acetylmuramic acid + H2O -> N-Acetyl-D-glucosamine + 1,6-anhydrous-N-Acetylmuramate in the cytosol. N-Acetyl-D-glucosamine(anhydrous)N-Acetylmuramyl beta -1,4-N-acetylglucosaminidase, encoded by ACBEEBDG_04879. MetaNetX MNXR95550.
- N-Acetyl-D-glucosamine + ATP -> N-Acetyl-D-glucosamine 6-phosphate + ADP + H+ in the cytosol. N-acetylglucosamine kinase (EC 2.7.1.59), encoded by ACBEEBDG_03490. Rhea 17417, 17418; KEGG R01201; MetaNetX MNXR95249.
- 1,6-anhydrous-N-Acetylmuramate + ATP + H2O -> N-acetylmuramate 6-phosphate + ADP + H+ in the cytosol. 1,6-anhydrous-N-Acetylmuramate kinase, encoded by ACBEEBDG_03491. MetaNetX MNXR95840.
- N-Acetyl-D-glucosamine(anhydrous)N-Acetylmuramyl-tetrapeptide + H2O -> D-Alanine + N-Acetyl-D-glucosamine(anhydrous)N-Acetylmuramyl-tripeptide in the cytosol. N-Acetyl-D-glucosamine(anhydrous)N-Acetylmuramyl-tetrapeptide L,D-carboxypeptidase, encoded by ACBEEBDG_00371 or ACBEEBDG_05161. MetaNetX MNXR95547.
- N-Acetyl-D-glucosamine(anhydrous)N-Acetylmuramyl-tripeptide + H2O -> L-alanine-D-glutamate-meso-2,6-diaminoheptanedioate + N-Acetyl-D-glucosamine(anhydrous)N-Acetylmuramic acid in the cytosol. N-Acetyl-D-glucosamine(anhydrous)N-Acetylmuramyl-tripeptide amidase, encoded by ACBEEBDG_02905 or ACBEEBDG_06379. MetaNetX MNXR95543.
- N-Acetyl-D-glucosamine(anhydrous)N-Acetylmuramyl-tripeptide + H2O -> N-Acetyl-D-glucosamine + 1,6-anhydrous-N-Acetylmuramyl-tripeptide in the cytosol. N-Acetyl-D-glucosamine(anhydrous)N-Acetylmuramyl-tripeptide beta -1,4-N-acetylglucosaminidase, encoded by ACBEEBDG_04879. MetaNetX MNXR95544.
- 1,6-anhydrous-N-Acetylmuramyl-tripeptide + H2O -> L-alanine-D-glutamate-meso-2,6-diaminoheptanedioate + 1,6-anhydrous-N-Acetylmuramate in the cytosol. Anhydrous-N-Acetylmuramyl-tripeptide amidase, encoded by ACBEEBDG_02905 or ACBEEBDG_06379. MetaNetX MNXR95792.
- N-Acetyl-D-glucosamine(anhydrous)N-Acetylmuramyl-tetrapeptide + H2O -> N-Acetyl-D-glucosamine + 1,6-anhydrous-N-Acetylmuramyl-tetrapeptide in the cytosol. N-Acetyl-D-glucosamine(anhydrous)N-Acetylmuramyl-tetrapeptide beta -1,4-N-acetylglucosaminidase, encoded by ACBEEBDG_04879. MetaNetX MNXR95548.
- 1,6-anhydrous-N-Acetylmuramyl-tetrapeptide + H2O -> L-alanine-D-glutamate-meso-2,6-diaminoheptanedioate-D-alanine + 1,6-anhydrous-N-Acetylmuramate in the cytosol. Anhydrous-N-Acetylmuramyl-tetrapeptide amidase, encoded by ACBEEBDG_02905 or ACBEEBDG_06379. MetaNetX MNXR95793.
- 1,6-anhydrous-N-Acetylmuramyl-tetrapeptide + H2O -> D-Alanine + 1,6-anhydrous-N-Acetylmuramyl-tripeptide in the cytosol. Anhydrous-N-Acetylmuramyl-tetrapeptide L,D-carboxypeptidase, encoded by ACBEEBDG_00371 or ACBEEBDG_05161. MetaNetX MNXR95794.
- H2O + Two disacharide linked murein units, pentapeptide crosslinked tetrapeptide (A2pm->D-ala) (middle of chain) -> Two linked disacharide pentapeptide and tetrapeptide murein units (uncrosslinked, middle of chain) in the periplasm. Murein D,D-endopeptidase (murein5px4p) (periplasm), encoded by ACBEEBDG_00823 or ACBEEBDG_04348 or ACBEEBDG_06903. MetaNetX MNXR101436.
- H2O + Three disacharide linked murein units (tetrapeptide crosslinked tetrapeptide (A2pm->D-ala) & tetrapeptide corsslinked tetrapeptide (A2pm->D-ala)) (middle of chain) -> Three disacharide linked murein units (tetrapeptide crosslinked tetrapeptide (A2pm->D-ala), one uncrosslinked tetrapaptide) (middle of chain) in the periplasm. Murein D,D-endopeptidase (murein4px4px4p) (periplasm), encoded by ACBEEBDG_00823 or ACBEEBDG_04348 or ACBEEBDG_06903. MetaNetX MNXR143211.
- Three disacharide linked murein units (tetrapeptide crosslinked tetrapeptide (A2pm->D-ala), one uncrosslinked tetrapaptide) (middle of chain) -> N-Acetyl-D-glucosamine(anhydrous)N-Acetylmuramyl-tetrapeptide + Two disacharide linked murein units, tetrapeptide corsslinked tetrapeptide (A2pm->D-ala) (middle of chain) in the periplasm. Murein lytic transglycosylase (murein4px4p4p) (periplasm), encoded by ACBEEBDG_00585 or ACBEEBDG_03666. MetaNetX MNXR143248.
- H2O + Two disacharide linked murein units, tetrapeptide corsslinked tetrapeptide (A2pm->D-ala) (middle of chain) -> Two linked disacharide tetrapeptide murein units (uncrosslinked, middle of chain) in the periplasm. Murein D,D-endopeptidase (murein4px4p) (periplasm), encoded by ACBEEBDG_00823 or ACBEEBDG_04348 or ACBEEBDG_06903. MetaNetX MNXR143210.
- Two linked disacharide tetrapeptide murein units (uncrosslinked, middle of chain) -> 2 N-Acetyl-D-glucosamine(anhydrous)N-Acetylmuramyl-tetrapeptide in the periplasm. Murein lytic transglycosylase (murein4p4p) (periplasm), encoded by ACBEEBDG_00585 or ACBEEBDG_03666. MetaNetX MNXR143245.
- H2O + Two disacharide linked murein units, tripeptide crosslinked tripeptide (A2pm->A2pm) (middle of chain) -> Two linked disacharide tripeptide murein units (uncrosslinked, middle of chain) in the periplasm. Murein L,D-endopeptidase (murein3px3p) (periplasm), encoded by ACBEEBDG_00936 or ACBEEBDG_02253 or ACBEEBDG_05960 or ACBEEBDG_06105 or ACBEEBDG_06988. MetaNetX MNXR143242.
- Two linked disacharide tripeptide murein units (uncrosslinked, middle of chain) -> 2 N-Acetyl-D-glucosamine(anhydrous)N-Acetylmuramyl-tripeptide in the periplasm. Murein lytic transglycosylase (murein3p3p) (periplasm), encoded by ACBEEBDG_00585 or ACBEEBDG_03666. MetaNetX MNXR143247.
- H2O + Two disacharide linked murein units, pentapeptide corsslinked tripeptide (A2pm->A2pm) (middle of chain) -> Two linked disacharide pentapeptide and tripeptide murein units (uncrosslinked, middle of chain) in the periplasm. Murein L,D-endopeptidase (murein5px3p) (periplasm), encoded by ACBEEBDG_00936 or ACBEEBDG_02253 or ACBEEBDG_05960 or ACBEEBDG_06105 or ACBEEBDG_06988. MetaNetX MNXR143243.

Subsystem: Murein Recycling